1776391.3 (emmamglass/ProbioticsAndWomensHealth): Drug metabolism - other enzymes
Organism: Romboutsia timonensis
8 reactions and 13 genes.
The model file names no subsystems; reactions are grouped by the subsystem or pathway that their identifiers have in BiGG, VMH, KEGG or MetaCyc, so a group may be only a fragment of its pathway.
Identifiers like roc:HF520_11525 are KEGG genes, often of other species, which seem to stand in for this genome's matching genes.

1. ATP:5-fluorouridine 5'-phosphotransferase, EC 2.7.1.48
   5-Fluorouridine + ATP ⇌ 5-Fluorouridine monophosphate + ADP + H+  (cytosol)
   Genes: roc:HF520_11525 or roc:HF520_09445

2. 5'-deoxy-5-fluorocytidine aminohydrolase, EC 3.5.4.5
   5'-Deoxy-5-fluorocytidine + H2O + H+ ⇌ Doxifluridine + NH3  (cytosol)
   Genes: csep:CP523_12340 or clt:CM240_1765

3. ATP:5-fluorodeoxyuridine 5'-phosphotransferase, EC 2.7.1.21
   Floxuridine + ATP ⇌ 5-Fluorodeoxyuridine monophosphate + ADP + H+  (cytosol)
   Genes: roc:HF520_14235

4. 6-Methylthiopurine 5'-Monophosphate Ribonucleotide:Diphosphate Phospho-D-Ribosyltransferase, EC 2.4.2.8
   6-Methylmercaptopurine + PRPP ⇌ 6-Methylthioinosine-5'-monophosphate + PPi + H+  (cytosol)
   Genes: psor:RSJ16_02045 or psor:RSJ16_15175

5. 6-Thioinosine 5'-Monophosphate:Diphosphate Phospho-D-Ribosyltransferase, EC 2.4.2.8
   Mercaptopurine + PRPP ⇌ 6-Thioinosine 5'-monophosphate + PPi + H+  (cytosol)
   Genes: psor:RSJ16_02045 or psor:RSJ16_15175

6. 6-thioinosine 5'-monophosphate:NAD+ oxidoreductase, EC 1.1.1.205
   6-Thioinosine 5'-monophosphate + H2O + NAD ⇌ 6-Thioxanthine 5'-monophosphate + NADH + H+  (cytosol)
   Genes: psor:RSJ16_16625 or mig:Metig_1011 or mka:MK1600 or bhf:C3V43_14295 or mja:MJ_1616

7. 6-Thioxanthine 5'-Monophosphate:L-Glutamine Amido-Ligase (Amp-Forming), EC 6.3.5.2
   H2O + ATP + L-Glutamine + 6-Thioxanthine 5'-monophosphate ⇌ 6-Thioguanosine monophosphate + PPi + AMP + L-Glutamate + 3 H+  (cytosol)
   Genes: roc:HF520_12230

8. 6-Thioguanosine Monophosphate:Diphosphate Phospho-D-Ribosyltransferase, EC 2.4.2.8
   Thioguanine + PRPP ⇌ PPi + H+ + 6-Thioguanosine monophosphate  (cytosol)
   Genes: psor:RSJ16_02045 or psor:RSJ16_15175

Genes: roc:HF520_11525, roc:HF520_09445, psor:RSJ16_16625, mig:Metig_1011, mka:MK1600, bhf:C3V43_14295, mja:MJ_1616, roc:HF520_12230, csep:CP523_12340, clt:CM240_1765, roc:HF520_14235, psor:RSJ16_02045, psor:RSJ16_15175